AGORA 1.03 Staphylococcus haemolyticus JCSC1435: Pentose and glucuronate interconversions
Organism: Staphylococcus haemolyticus JCSC1435
8 reactions and 8 genes.

reaction | equation | compartment | EC | gene rule | PMID
ABTOXy: L-arabinitol:NADP oxidoreductase | L-arabinitol + NADP+ ⇌ L-arabinose + H+ + NADPH | cytosol | - | g.652.peg.1578 or g.652.peg.199 | -
DRIBI: D ribose aldose ketose isomerase | D-ribose ⇌ D-ribulose | cytosol | - | g.652.peg.614 | -
GUI1: glucuronate isomerase (D-glucuronate) | D-glucuronate ⇌ D-Fructuronate | cytosol | 5.3.1.12 | g.652.peg.1104 | -
MANAO: Mannonate oxidoreductase | D-Mannonate + NAD+ ⇌ D-Fructuronate + H+ + NADH | cytosol | 1.1.1.57 | g.652.peg.1372 | -
GUI2: glucuronate isomerase (D-galacturonate) | D-Galacturonate ⇌ D-Tagaturonate | cytosol | 5.3.1.12 | g.652.peg.1104 | -
MNNH: D-mannonate hydrolyase | D-Mannonate → 2-Dehydro-3-deoxy-D-gluconate + H2O | cytosol | 4.2.1.8 | g.652.peg.1913 | -
RB5PE: L-ribulose-5-phosphate 3-epimerase | L-Ribulose 5-phosphate ⇌ L-Xylulose 5-phosphate | cytosol | - | 279808.3.peg.1161 | -
XYLI1: xylose isomerase | aldehydo-D-xylose ⇌ D-xylulose | cytosol | 5.3.1.5 | g.652.peg.1006 | -

Genes: g.652.peg.1578, g.652.peg.199, g.652.peg.614, g.652.peg.1104, g.652.peg.1372, g.652.peg.1913, 279808.3.peg.1161, g.652.peg.1006